One subsystem of acMicro-4_SEED_model (celawson87/reverseEcology), a genome-scale metabolic model of an organism or community that the file does not name: 5 reactions and 3 genes.
The model file names no subsystems; reactions are grouped by the subsystem or pathway that their identifiers have in BiGG, VMH, KEGG or MetaCyc, so a group may be only a fragment of its pathway.

reaction | equation | compartment | EC | gene rule | PMID
5-methyltetrahydrofolate:NADP+ oxidoreductase | NADP + 5-Methyltetrahydrofolate <=> H+ + 5-10-Methylenetetrahydrofolate + NADPH | cytosol_0 | 1.7.99.5 | kb|g.261684.CDS.433 | -
5-methyltetrahydrofolate:NAD+ oxidoreductase | 5-Methyltetrahydrofolate + NAD <=> H+ + NADH + 5-10-Methylenetetrahydrofolate | cytosol_0 | 1.5.1.20 | kb|g.261684.CDS.433 | -
5,10-methylenetetrahydrofolate:NADP+ oxidoreductase | NADP + 5-10-Methylenetetrahydrofolate <=> 5-10-Methenyltetrahydrofolate + NADPH | cytosol_0 | 1.5.1.5 | kb|g.261684.CDS.984 and kb|g.261684.CDS.984 | -
5,10-Methenyltetrahydrofolate 5-hydrolase(decyclizing) | H2O + 5-10-Methenyltetrahydrofolate <=> 10-Formyltetrahydrofolate + H+ | cytosol_0 | 3.5.4.9 | kb|g.261684.CDS.984 and kb|g.261684.CDS.984 | -
5-Formyltetrahydrofolate cyclo-ligase (ADP-forming) | ATP + 5-Formyltetrahydrofolate => 5-10-Methenyltetrahydrofolate + Phosphate + ADP | cytosol_0 | 6.3.3.2 | kb|g.261684.CDS.1043 | -

Genes: kb|g.261684.CDS.433, kb|g.261684.CDS.984, kb|g.261684.CDS.1043

Subsystem: One carbon pool by folate